AGORA2 Dolosigranulum pigrum KPL1931 CDC4294 98: Pentose and glucuronate interconversions
Organism: Dolosigranulum pigrum KPL1931 CDC4294 98
4 reactions and 4 genes.

1. L-arabinitol:NADP oxidoreductase, EC 1.1.1.21
   L-arabinitol + NADP+ ⇌ L-arabinose + H+ + NADPH  (cytosol)
   Genes: B8A44_RS05360 or B8A44_RS00255

2. L-ribulose-phosphate 4-epimerase, EC 5.1.3.4
   L-Ribulose 5-phosphate ⇌ D-xylulose 5-phosphate(2-)  (cytosol)
   Genes: B8A44_RS05245

3. Rhamnulokinase, EC 2.7.1.5
   ATP + L-xylulose ⇌ ADP + H+ + L-Xylulose 1-phosphate  (cytosol)
   Genes: B8A44_RS04335

4. UDPglucoseNAD+ oxidoreductase, EC 1.1.1.22
   H2O + 2 NAD+ + UDPglucose ⇌ 3 H+ + 2 NADH + UDP-D-glucuronate  (cytosol)

Genes: B8A44_RS05360, B8A44_RS00255, B8A44_RS05245, B8A44_RS04335